N-glycan metabolism in an organism or community that the file does not name
Subsystem of workspaceWorkingMsiModel25Aug (franciscozorrilla/Chalmers-iGEM2018), a genome-scale metabolic model of an organism or community that the file does not name. It holds 66 reactions.

1. HMR_7254, EC 2.5.1.87
   m02187c + 17.6 m03026c -> 0.1 m01657c + 17.6 m02759c

2. (2E, 6E)-Farnesyl Diphosphate Synthase, EC 2.5.1.10
   m02759c + m03026c <-> m01706c + m01806c

3. HMR_7261, EC 2.4.1.256
   m01733c + m02040c -> m01730c + m02751c

4. HMR_7263, EC 2.7.1.108
   m01623c + m01730c -> m01424c + m01733c

5. HMR_7264, EC 2.7.8.15
   m01733c + m03111c -> m02522c + m03114c

6. HMR_7265, EC 2.4.1.141
   m02522c + m03111c -> m02498c + m03106c

7. HMR_7266, EC 2.4.1.142
   m01951c + m02498c -> m01390c + m01948c

8. HMR_7267, EC 2.4.1.132
   m01390c + m01951c -> m01323c + m01948c

9. HMR_7268, EC 2.4.1.257
   m01323c + m01951c -> m01865c + m01948c

10. HMR_7269, EC 2.4.1.131
   m01865c + m01951c -> m01895c + m01948c

11. HMR_7270, EC 2.4.1.131
   m01895c + m01951c -> m01866c + m01948c

12. HMR_7274, EC 2.4.1.258
   m01734c + m01866c -> m01733c + m01896r

13. HMR_7271, EC 2.4.1.83
   m01733c + m01951c -> m01734c + m01948c

14. HMR_7275, EC 2.4.1.259
   m01734c + m01896r -> m01733c + m01897r

15. UDPglucose:Dolichyl-Phosphate Beta-D-Glucosyltransferase, EC 2.4.1.117
   m01733c + m03108c -> m01731r + m03106c

16. HMR_7279, EC 2.4.1.267
   m01731r + m01867r -> m01733c + m01899r

17. HMR_7280, EC 2.4.1.265
   m01731r + m01899r -> m01733c + m01900r

18. HMR_7281, EC 2.4.1.256
   m01731r + m01900r -> m00154r + m01733c

19. HMR_7285, EC 2.4.99.18
   m00154r + m00198l -> m00140r + m01732r

20. HMR_7286, EC 3.2.1.106
   m00140r + m02040c -> m00139r + m01965c

21. HMR_7287, EC 3.2.1.84
   m00139r + m02040c -> m00138r + m01965c

22. HMR_7288
   m00138r + m02040c -> m01971r + m02453c

23. HMR_7291, EC 3.2.1.113
   m01971r + m02040c -> m01969r + m02453c

24. HMR_7289, EC 3.2.1.113
   m00138r + m02040c -> m01970r + m02453c

25. HMR_7290
   m00138r + m02040c -> m00153g + m01965c

26. HMR_7293, EC 3.2.1.113
   m00153g + m02040c -> m00151g + m02453c

27. HMR_7311, EC 3.2.1.113
   m00151g + m02040c -> m00147g + m02453c

28. HMR_7316, EC 3.2.1.113
   m00147g + m02040c -> m00143g + m02453c

29. HMR_7321, EC 3.2.1.113
   m00143g + m02040c -> m00142g + m02453c

30. HMR_7323, EC 2.4.1.101
   m00142g + m03111c -> m02598g + m03106c

31. HMR_7324, EC 3.2.1.114
   2 m02040c + m02598g -> 2 m02453c + m02597g

32. HMR_7325, EC 2.4.1.143
   m02597g + m03111c -> m02507g + m03106c

33. HMR_7326, EC 2.4.1.144
   m02507g + m03111c -> m02510g + m03106c

34. HMR_7585, EC 3.5.1.26
   m02040c + m02510g -> m00198l + m02509l

35. HMR_7586, EC 3.2.1.96
   m02040c + m02509l -> m02511l + m02527c

36. HMR_7587, EC 3.2.1.52
   3 m02040c + m02511l -> m00141l + 3 m02527c

37. HMR_7428, EC 3.2.1.24
   m00141l + 2 m02040c -> m01382l + 2 m02453c

38. HMR_7429, EC 3.2.1.25
   m01382l + m02040c -> m02453c + m02527c

39. HMR_7327, EC 2.4.1.145
   m02507g + m03111c -> m01868g + m03106c

40. HMR 7328, EC 2.4.1.155
   m01868g + m03111c -> m01869g + m03106c

41. HMR_7332, EC 2.4.1.68
   m01950c + m02507g -> m01829g + m01948c

42. HMR_7333, EC 2.4.1.38
   m01829g + 2 m03107c -> m02323g + 2 m03106c

43. HMR_7334, EC 2.4.99.1
   2 m01592c + m02323g -> 2 m01590c + m02672g

44. HMR_7580, EC 3.2.1.51
   m02040c + m02672g -> m01159c + m01652l

45. HMR_7574, EC 3.5.1.26
   m01652l + m02040c -> m00198l + m01651l

46. HMR_7575, EC 3.2.1.96
   m01651l + m02040c -> m01653l + m02527c

47. HMR_7576, EC 3.4.16.5, 3.2.1.18, 3.2.1.23
   m01653l + 2 m02040c -> m02324l + 2 m02543c

48. HMR_7577, EC 3.1.6.4, 3.2.1.18, 3.2.1.23, 3.4.16.5
   2 m02040c + m02324l -> 2 m01910c + m02508l

49. HMR_7578, EC 3.2.1.52
   2 m02040c + m02508l -> m00141l + 2 m02527c

50. HMR_8693, EC 2.4.1.145
   m02507g + m03111c -> m02512g + m03106c

51. HMR_8694, EC 2.4.1.155
   m02512g + m03111c -> m02515g + m03106c

52. HMR_7312, EC 3.2.1.113
   m00151g + m02040c -> m00148g + m02453c

53. HMR_7317, EC 3.2.1.113
   m00148g + m02040c -> m00143g + m02453c

54. HMR_7318, EC 3.2.1.113
   m00148g + m02040c -> m00144g + m02453c

55. HMR_7322, EC 3.2.1.113
   m00144g + m02040c -> m00142g + m02453c

56. HMR_7308, EC 3.2.1.113
   m00153g + m02040c -> m00150g + m02453c

57. HMR_7310, EC 3.2.1.113
   m00150g + m02040c -> m00146g + m02453c

58. HMR_7315, EC 3.2.1.113
   m00146g + m02040c -> m00145g + m02453c

59. HMR_7320, EC 3.2.1.113
   m00145g + m02040c -> m00142g + m02453c

60. HMR_7313, EC 3.2.1.113
   m00150g + m02040c -> m00149g + m02453c

61. HMR_7319, EC 3.2.1.113
   m00149g + m02040c -> m00145g + m02453c

62. HMR_7309, EC 3.2.1.113
   m00153g + m02040c -> m00152g + m02453c

63. HMR_7314, EC 3.2.1.113
   m00152g + m02040c -> m00149g + m02453c

64. HMR_8691
   m01732r + m02040c -> m01733c + m02751c

65. HMR_7276, EC 2.4.1.260
   m01734c + m01897r -> m01733c + m01898r

66. HMR_7277, EC 2.4.1.261
   m01734c + m01898r -> m01733c + m01867r